Pentose phosphate pathway in an organism or community that the file does not name
Subsystem of Psychrobacter_sp_A36_bc80_testmultiplegenomes (TheMEMOLab/SalmonMicrobialGenomeAtlas_SMGA), a genome-scale metabolic model of an organism or community that the file does not name. It holds 11 reactions and 19 genes.

reaction | equation | compartment | EC | gene rule | PMID
DRBK: Deoxyribokinase | ATP + 2-deoxy-D-ribose -> 2-deoxy-D-ribose 5-phosphate(2-) + ADP + proton | cytosol | 2.7.1.15 | Psychrobacter_sp._A36_bc80__testmultiplegenomes.RAST.CDS.1255 | -
FBA3: Sedoheptulose 1,7-bisphosphate D-glyceraldehyde-3-phosphate-lyase | Sedoheptulose 1,7-bisphosphate <-> Dihydroxyacetone phosphate + D-Erythrose 4-phosphate | cytosol | 4.1.2, 4.1.2.13 | (Psychrobacter_sp._A36_bc80__testmultiplegenomes.RAST.CDS.3313 or Psychrobacter_sp._A36_bc80__testmultiplegenomes.RAST.CDS.3315 or Psychrobacter_sp._A36_bc80__testmultiplegenomes.RAST.CDS.3314) or (Psychrobacter_sp._A36_bc80__testmultiplegenomes.RAST.CDS.554 or Psychrobacter_sp._A36_bc80__testmultiplegenomes.RAST.CDS.556 or Psychrobacter_sp._A36_bc80__testmultiplegenomes.RAST.CDS.555) | -
TALA: Transaldolase | Glyceraldehyde 3-phosphate + Sedoheptulose 7-phosphate <-> D-Erythrose 4-phosphate + D-Fructose 6-phosphate | cytosol | 2.2.1.2 | Psychrobacter_sp._A36_bc80__testmultiplegenomes.RAST.CDS.2416 or Psychrobacter_sp._A36_bc80__testmultiplegenomes.RAST.CDS.2415 | -
TKT2: Transketolase | D-Erythrose 4-phosphate + D-xylulose 5-phosphate(2-) <-> D-Fructose 6-phosphate + Glyceraldehyde 3-phosphate | cytosol | 2.2.1.1 | Psychrobacter_sp._A36_bc80__testmultiplegenomes.RAST.CDS.1757 or Psychrobacter_sp._A36_bc80__testmultiplegenomes.RAST.CDS.1756 or Psychrobacter_sp._A36_bc80__testmultiplegenomes.RAST.CDS.1758 or Psychrobacter_sp._A36_bc80__testmultiplegenomes.RAST.CDS.1759 | -
TKT1: Transketolase | alpha-D-Ribose 5-phosphate + D-xylulose 5-phosphate(2-) <-> Glyceraldehyde 3-phosphate + Sedoheptulose 7-phosphate | cytosol | 2.2.1.1 | Psychrobacter_sp._A36_bc80__testmultiplegenomes.RAST.CDS.1758 or Psychrobacter_sp._A36_bc80__testmultiplegenomes.RAST.CDS.1759 or Psychrobacter_sp._A36_bc80__testmultiplegenomes.RAST.CDS.1757 or Psychrobacter_sp._A36_bc80__testmultiplegenomes.RAST.CDS.1756 | -
G15LACH: D-Glucono-1,5-lactone lactonohydrolase | Gluconolactone + Water <-> D-gluconate + proton | cytosol | - | Psychrobacter_sp._A36_bc80__testmultiplegenomes.RAST.CDS.3377 | -
GNK: gluconokinase | ATP + D-gluconate -> 6-Phospho-D-gluconate + ADP + proton | cytosol | 2.7.1.12 | Psychrobacter_sp._A36_bc80__testmultiplegenomes.RAST.CDS.2587 | -
RBK: Ribokinase | ATP + D-ribose -> ADP + proton + alpha-D-Ribose 5-phosphate | cytosol | 2.7.1.15 | Psychrobacter_sp._A36_bc80__testmultiplegenomes.RAST.CDS.1255 | -
PRPPS: Phosphoribosylpyrophosphate Synthetase | ATP + alpha-D-Ribose 5-phosphate <-> AMP + proton + 5-Phospho-alpha-D-ribose 1-diphosphate | cytosol | 2.7.6.1 | Psychrobacter_sp._A36_bc80__testmultiplegenomes.RAST.CDS.346 | -
RPI: Ribose-5-Phosphate Isomerase | alpha-D-Ribose 5-phosphate <-> D-ribulose 5-phosphate(2-) | cytosol | 5.3.1.6 | Psychrobacter_sp._A36_bc80__testmultiplegenomes.RAST.CDS.2782 | -
RPE: Ribulose 5-Phosphate 3-Epimerase | D-ribulose 5-phosphate(2-) <-> D-xylulose 5-phosphate(2-) | cytosol | 5.1.3.1 | Psychrobacter_sp._A36_bc80__testmultiplegenomes.RAST.CDS.1542 or Psychrobacter_sp._A36_bc80__testmultiplegenomes.RAST.CDS.1543 | -